Hyphomicrobium-nitrativorans (paromita98/RECONSTRUCTION-OF-GENOME-SCALE-METABOLIC-MODEL): PWY1
Organism: Hyphomicrobium nitrativorans
4 reactions and 8 genes.

- 4 H+ + O2 + 4 Cytochrome c2+ → 2 H2O + 4 Cytochrome c3+ in the cytosol. Ferrocytochrome-c:oxygen oxidoreductase (EC 1.9.3.1), encoded by (NC_022997_1_1080547_1078544 or NC_022997_1_1151813_1153423 or NC_022997_1_1652469_1653899 or NC_022997_1_2882201_2880372) and NC_022997_1_1155467_1156417.
- 8 H+ [cytosol] + O2 [cytosol] + 4 Ferrocytochrome c2 [cytosol] → 2 H2O [cytosol] + 4 H+ [extracellular space] + 4 Ferricytochrome c2 [cytosol]. Ferrocytochrome c2:oxygen oxidoreductase (EC 1.9.3.1), encoded by (NC_022997_1_1080547_1078553 or NC_022997_1_1151816_1153423 or NC_022997_1_1652469_1653899) and NC_022997_1_1150789_1151655 and NC_022997_1_1155467_1156417.
- 6 H+ [cytosol] + 0.5 O2 [cytosol] + 2 Cytochrome c2+ [cytosol] → H2O [cytosol] + 2 Cytochrome c3+ [cytosol] + 4 H+ [extracellular space]. cytochrome-c oxidase (H+/e- = 2) (EC 1.9.3.1), encoded by (NC_022997_1_1080547_1078553 or NC_022997_1_1151816_1153423 or NC_022997_1_1652469_1653899) and NC_022997_1_1150789_1151655 and NC_022997_1_1155467_1156417.
- 4 H+ [cytosol] + 0.5 O2 [cytosol] + 2 Cytochrome c2+ [cytosol] → H2O [cytosol] + 2 Cytochrome c3+ [cytosol] + 2 H+ [extracellular space]. cytochrome-c oxidase (2 protons translocated) (EC 1.9.3.1), encoded by (NC_022997_1_1080547_1078553 or NC_022997_1_1151816_1153423 or NC_022997_1_1652469_1653899) and NC_022997_1_1150789_1151655 and NC_022997_1_1155467_1156417.